One subsystem of AGORA2 Dorea sp D27, a genome-scale metabolic model of Dorea sp D27, version 2.01: 6 reactions and 10 genes.

1. N-acetylglutamate synthase, EC 2.3.1.1
   Acetyl-CoA + L-glutamate -> N-acetyl-L-glutamate(2-) + CoA + H+  (cytosol)
   Genes: HMPREF0980_RS11525 or (HMPREF0980_RS00115 or HMPREF0980_RS00005 or HMPREF0980_RS16120)
   MetaNetX MNXR30582

2. Acetylornithine deacetylase, reversible, EC 3.5.1.14, 3.5.1.16
   N(2)-acetyl-L-ornithine + H2O <-> Acetate + Ornithine  (cytosol)
   Genes: HMPREF0980_RS08575 or (HMPREF0980_RS03370 or HMPREF0980_RS08980)
   MetaNetX MNXR30607

3. ornithine carbamoyltransferase, EC 2.1.3.3
   Carbamoyl phosphate + Ornithine <-> L-citrulline + H+ + phosphate  (cytosol)
   Genes: HMPREF0980_RS18605
   MetaNetX MNXR51003

4. N-acetyl-g-glutamyl-phosphate reductase, EC 1.2.1.38
   2-acetamido-5-oxopentanoate + NADP+ + phosphate <-> N-acetyl-L-gamma-glutamyl phosphate(3-) + H+ + NADPH  (cytosol)
   Genes: HMPREF0980_RS11515
   MetaNetX MNXR571

5. Arginase, EC 3.5.3.1
   L-arginine + H2O -> Ornithine + Urea  (cytosol)
   Genes: HMPREF0980_RS15775
   Rhea 20572; KEGG R00551; MetaNetX MNXR95945

6. L-Glutamate 5-Semialdehyde Dehydratase (Spontaneous)
   L-Glutamate 5-semialdehyde -> 1-Pyrroline-5-carboxylate + H2O + H+  (cytosol)
   Rhea 28237; KEGG R03314; MetaNetX MNXR99897

Genes: HMPREF0980_RS11525, HMPREF0980_RS00115, HMPREF0980_RS00005, HMPREF0980_RS16120, HMPREF0980_RS08575, HMPREF0980_RS03370, HMPREF0980_RS08980, HMPREF0980_RS11515, HMPREF0980_RS15775, HMPREF0980_RS18605

Subsystem: Urea cycle